AGORA2 Citrobacter freundii 4 7 47CFAA: Glycerophospholipid metabolism (part 2 of 2)
Organism: Citrobacter freundii 4 7 47CFAA
166 reactions and 81 genes.

90. anteisopentadecanoyl-1-acylglycerol-3-phosphate O-acyltransferase, EC 2.3.1.51
   1-anteisopentadecanoyl-sn-glycerol 3-phosphate (12-methyl-tetradecanoyl, anteiso-C15) + fa4coa,Anteiso-C15:0 CoA Anteisopentadecanoyl-CoA → CoA + H+ + 1,2-dianteisopentadecanoyl-sn-glycerol 3-phosphate (12-methyl-tetradecanoyl, anteiso-C15)  (cytosol)
   Genes: HMPREF9428_RS16980 or WP_003827538.1

91. anteisopentadecanoyl-phosphatidate cytidylyltransferase, EC 2.7.7.41
   CTP + H+ + 1,2-dianteisopentadecanoyl-sn-glycerol 3-phosphate (12-methyl-tetradecanoyl, anteiso-C15) → CDP-1,2-dianteisopentadecanoylglycerol (12-methyl-tetradecanoyl, anteiso-C15) + Diphosphate  (cytosol)
   Genes: WP_003829174.1 or HMPREF9428_RS15030

92. anteisopentadecanoyl-CDPdiacylglycerolsn-glycerol-3-phosphate 3-phosphatidyltransferase, EC 2.7.8.5
   CDP-1,2-dianteisopentadecanoylglycerol (12-methyl-tetradecanoyl, anteiso-C15) + Glycerol 3-phosphate → CMP + H+ + Phosphatidylglycerophosphate (12-methyl-tetradecanoyl, anteiso-C15)  (cytosol)
   Genes: HMPREF9428_RS03125 or pgsA

93. anteisopentadecanoyl-Phosphatidylglycerophosphate phosphohydrolase, EC 3.1.3.27
   H2O + Phosphatidylglycerophosphate (12-methyl-tetradecanoyl, anteiso-C15) → Phosphatidylglycerol (12-methyl-tetradecanoyl, anteiso-C15) + phosphate  (cytosol)
   Genes: (HMPREF9428_RS11160 or WP_003830993.1) or (WP_003833318.1 or HMPREF9428_RS04865)

94. anteisopentadecanoyl-CDPdiacylglycerol-serine O-phosphatidyltransferase, EC 2.7.8.8
   CDP-1,2-dianteisopentadecanoylglycerol (12-methyl-tetradecanoyl, anteiso-C15) + L-serine → CMP + H+ + Phosphatidylserine (12-methyl-tetradecanoyl, anteiso-C15)  (cytosol)
   Genes: HMPREF9428_RS00020

95. anteisopentadecanoyl-phosphatidylserine decarboxylase, EC 4.1.1.65
   H+ + Phosphatidylserine (12-methyl-tetradecanoyl, anteiso-C15) → CO2 + Phosphatidylethanolamine (12-methyl-tetradecanoyl, anteiso-C15)  (cytosol)
   Genes: WP_003830511.1 or HMPREF9428_RS12805

96. anteisoheptadecanoyl-glycerol-3-phosphate O-acyltransferase, EC 2.3.1.15
   fa12coa,Anteiso-C17:0 CoA Anteisoheptadecanoyl-CoA + Glycerol 3-phosphate → 1-anteisoheptadecanoyl-sn-glycerol 3-phosphate (14-methyl-hexadecanoyl, anteiso-C17) + CoA  (cytosol)
   Genes: (WP_003828443.1 or HMPREF9428_RS20200) or (HMPREF9428_RS08065 and HMPREF9428_RS16830)

97. anteisoheptadecanoyl-1-acylglycerol-3-phosphate O-acyltransferase, EC 2.3.1.51
   1-anteisoheptadecanoyl-sn-glycerol 3-phosphate (14-methyl-hexadecanoyl, anteiso-C17) + fa12coa,Anteiso-C17:0 CoA Anteisoheptadecanoyl-CoA → CoA + 1,2-dianteisoheptadecanoyl-sn-glycerol 3-phosphate (14-methyl-hexadecanoyl, anteiso-C17)  (cytosol)
   Genes: HMPREF9428_RS16980 or WP_003827538.1

98. anteisoheptadecanoyl-phosphatidate cytidylyltransferase, EC 2.7.7.41
   CTP + H+ + 1,2-dianteisoheptadecanoyl-sn-glycerol 3-phosphate (14-methyl-hexadecanoyl, anteiso-C17) → CDP-1,2-dianteisoheptadecanoylglycerol (14-methyl-hexadecanoyl, anteiso-C17) + Diphosphate  (cytosol)
   Genes: WP_003829174.1 or HMPREF9428_RS15030

99. anteisoheptadecanoyl-CDPdiacylglycerolsn-glycerol-3-phosphate 3-phosphatidyltransferase, EC 2.7.8.5
   CDP-1,2-dianteisoheptadecanoylglycerol (14-methyl-hexadecanoyl, anteiso-C17) + Glycerol 3-phosphate → CMP + H+ + Phosphatidylglycerophosphate (14-methyl-hexadecanoyl, anteiso-C17)  (cytosol)
   Genes: pgsA or HMPREF9428_RS03125

100. anteisoheptadecanoyl-Phosphatidylglycerophosphate phosphohydrolase, EC 3.1.3.27
   H2O + Phosphatidylglycerophosphate (14-methyl-hexadecanoyl, anteiso-C17) → Phosphatidylglycerol (14-methyl-hexadecanoyl, anteiso-C17) + phosphate  (cytosol)
   Genes: (WP_003830993.1 or HMPREF9428_RS11160) or (HMPREF9428_RS04865 or WP_003833318.1)

101. anteisoheptadecanoyl-CDPdiacylglycerol-serine O-phosphatidyltransferase, EC 2.7.8.8
   CDP-1,2-dianteisoheptadecanoylglycerol (14-methyl-hexadecanoyl, anteiso-C17) + L-serine → CMP + H+ + Phosphatidylserine (14-methyl-hexadecanoyl, anteiso-C17)  (cytosol)
   Genes: HMPREF9428_RS00020

102. anteisoheptadecanoyl-phosphatidylserine decarboxylase, EC 4.1.1.65
   H+ + Phosphatidylserine (14-methyl-hexadecanoyl, anteiso-C17) → CO2 + Phosphatidylethanolamine (14-methyl-hexadecanoyl, anteiso-C17)  (cytosol)
   Genes: WP_003830511.1 or HMPREF9428_RS12805

103. isotetradecanoyl-glycerol-3-phosphate O-acyltransferase, EC 2.3.1.15
   Glycerol 3-phosphate + H+ + fa1coa,Iso-C14:0 CoA Isotetradecanoyl-CoA → 1-isotetradecanoyl-sn-glycerol 3-phosphate (12-methyl-tridecanoyl, iso-C14) + CoA  (cytosol)
   Genes: (WP_003828443.1 or HMPREF9428_RS20200) or (HMPREF9428_RS08065 and HMPREF9428_RS16830)

104. isotetradecanoyl-1-acylglycerol-3-phosphate O-acyltransferase, EC 2.3.1.51
   1-isotetradecanoyl-sn-glycerol 3-phosphate (12-methyl-tridecanoyl, iso-C14) + fa1coa,Iso-C14:0 CoA Isotetradecanoyl-CoA → CoA + H+ + 1,2-diisotetradecanoyl-sn-glycerol 3-phosphate (12-methyl-tridecanoyl, iso-C14)  (cytosol)
   Genes: HMPREF9428_RS16980 or WP_003827538.1

105. isotetradecanoyl-phosphatidate cytidylyltransferase, EC 2.7.7.41
   CTP + H+ + 1,2-diisotetradecanoyl-sn-glycerol 3-phosphate (12-methyl-tridecanoyl, iso-C14) → CDP-1,2-diisotetradecanoylglycerol (12-methyl-tridecanoyl, iso-C14) + Diphosphate  (cytosol)
   Genes: HMPREF9428_RS15030 or WP_003829174.1

106. isotetradecanoyl-CDPdiacylglycerolsn-glycerol-3-phosphate 3-phosphatidyltransferase, EC 2.7.8.5
   CDP-1,2-diisotetradecanoylglycerol (12-methyl-tridecanoyl, iso-C14) + Glycerol 3-phosphate → CMP + H+ + Phosphatidylglycerophosphate (12-methyltridecanoyl, iso-C14)  (cytosol)
   Genes: pgsA or HMPREF9428_RS03125

107. isotetradecanoyl-Phosphatidylglycerophosphate phosphohydrolase, EC 3.1.3.27
   H2O + Phosphatidylglycerophosphate (12-methyltridecanoyl, iso-C14) → Phosphatidylglycerol (12-methyltridecanoyl, iso-C14) + phosphate  (cytosol)
   Genes: (HMPREF9428_RS11160 or WP_003830993.1) or (HMPREF9428_RS04865 or WP_003833318.1)

108. isotetradecanoyl-CDPdiacylglycerol-serine O-phosphatidyltransferase, EC 2.7.8.8
   CDP-1,2-diisotetradecanoylglycerol (12-methyl-tridecanoyl, iso-C14) + L-serine → CMP + H+ + Phosphatidylserine (12-methyl-tridecanoyl, iso-C14)  (cytosol)
   Genes: HMPREF9428_RS00020

109. isotetradecanoyl-phosphatidylserine decarboxylase, EC 4.1.1.65
   H+ + Phosphatidylserine (12-methyl-tridecanoyl, iso-C14) → CO2 + Phosphatidylethanolamine (12-methyl-tridecanoyl, iso-C14)  (cytosol)
   Genes: HMPREF9428_RS12805 or WP_003830511.1

110. isopentadecanoyl-glycerol-3-phosphate O-acyltransferase, EC 2.3.1.15
   Glycerol 3-phosphate + H+ + fa3coa,Iso-C15:0 CoA Isopentadecanoyl-CoA → 1-isopentadecanoyl-sn-glycerol 3-phosphate (13-methyl-tetradecanoyl, iso-C15) + CoA  (cytosol)
   Genes: (HMPREF9428_RS20200 or WP_003828443.1) or (HMPREF9428_RS16830 and HMPREF9428_RS08065)

111. isopentadecanoyl-1-acylglycerol-3-phosphate O-acyltransferase, EC 2.3.1.51
   1-isopentadecanoyl-sn-glycerol 3-phosphate (13-methyl-tetradecanoyl, iso-C15) + fa3coa,Iso-C15:0 CoA Isopentadecanoyl-CoA → CoA + H+ + 1,2-diisopentadecanoyl-sn-glycerol 3-phosphate (13-methyl-tetradecanoyl, iso-C15)  (cytosol)
   Genes: HMPREF9428_RS16980 or WP_003827538.1

112. isopentadecanoyl-phosphatidate cytidylyltransferase, EC 2.7.7.41
   CTP + H+ + 1,2-diisopentadecanoyl-sn-glycerol 3-phosphate (13-methyl-tetradecanoyl, iso-C15) → CDP-1,2-diisopentadecanoylglycerol (13-methyl-tetradecanoyl, iso-C15) + Diphosphate  (cytosol)
   Genes: WP_003829174.1 or HMPREF9428_RS15030

113. isopentadecanoyl-CDPdiacylglycerolsn-glycerol-3-phosphate 3-phosphatidyltransferase, EC 2.7.8.5
   CDP-1,2-diisopentadecanoylglycerol (13-methyl-tetradecanoyl, iso-C15) + Glycerol 3-phosphate → CMP + H+ + Phosphatidylglycerophosphate (13-methyltetradecanoyl, iso-C15)  (cytosol)
   Genes: HMPREF9428_RS03125 or pgsA

114. isopentadecanoyl-Phosphatidylglycerophosphate phosphohydrolase, EC 3.1.3.27
   H2O + Phosphatidylglycerophosphate (13-methyltetradecanoyl, iso-C15) → Phosphatidylglycerol (13-methyltetradecanoyl, iso-C15) + phosphate  (cytosol)
   Genes: (WP_003830993.1 or HMPREF9428_RS11160) or (WP_003833318.1 or HMPREF9428_RS04865)

115. isopentadecanoyl-CDPdiacylglycerol-serine O-phosphatidyltransferase, EC 2.7.8.8
   CDP-1,2-diisopentadecanoylglycerol (13-methyl-tetradecanoyl, iso-C15) + L-serine → CMP + H+ + Phosphatidylserine (13-methyl-tetradecanoyl, iso-C15)  (cytosol)
   Genes: HMPREF9428_RS00020

116. isopentadecanoyl-phosphatidylserine decarboxylase, EC 4.1.1.65
   H+ + Phosphatidylserine (13-methyl-tetradecanoyl, iso-C15) → CO2 + Phosphatidylethanolamine (13-methyl-tetradecanoyl, iso-C15)  (cytosol)
   Genes: WP_003830511.1 or HMPREF9428_RS12805

117. isohexadecanoyl-glycerol-3-phosphate O-acyltransferase, EC 2.3.1.15
   Glycerol 3-phosphate + H+ + fa6coa,Iso-C16:0 CoA Isohexadecanoyl-CoA → 1-isohexadecanoyl-sn-glycerol 3-phosphate (14-methyl-pentadecanoyl, iso-C16) + CoA  (cytosol)
   Genes: (WP_003828443.1 or HMPREF9428_RS20200) or (HMPREF9428_RS16830 and HMPREF9428_RS08065)

118. isohexadecanoyl-1-acylglycerol-3-phosphate O-acyltransferase, EC 2.3.1.51
   1-isohexadecanoyl-sn-glycerol 3-phosphate (14-methyl-pentadecanoyl, iso-C16) + fa6coa,Iso-C16:0 CoA Isohexadecanoyl-CoA → CoA + H+ + 1,2-diisohexadecanoyl-sn-glycerol 3-phosphate (14-methyl-pentadecanoyl, iso-C16)  (cytosol)
   Genes: WP_003827538.1 or HMPREF9428_RS16980

119. isohexadecanoyl-phosphatidate cytidylyltransferase, EC 2.7.7.41
   CTP + H+ + 1,2-diisohexadecanoyl-sn-glycerol 3-phosphate (14-methyl-pentadecanoyl, iso-C16) → CDP-1,2-diisohexadecanoylglycerol (14-methyl-pentadecanoyl, iso-C16) + Diphosphate  (cytosol)
   Genes: HMPREF9428_RS15030 or WP_003829174.1

120. isohexadecanoyl-CDPdiacylglycerolsn-glycerol-3-phosphate 3-phosphatidyltransferase, EC 2.7.8.5
   CDP-1,2-diisohexadecanoylglycerol (14-methyl-pentadecanoyl, iso-C16) + Glycerol 3-phosphate → CMP + H+ + Phosphatidylglycerophosphate (14-methylpentadecanoyl, iso-C16)  (cytosol)
   Genes: HMPREF9428_RS03125 or pgsA

121. isohexadecanoyl-Phosphatidylglycerophosphate phosphohydrolase, EC 3.1.3.27
   H2O + Phosphatidylglycerophosphate (14-methylpentadecanoyl, iso-C16) → Phosphatidylglycerol (14-methylpentadecanoyl, iso-C16) + phosphate  (cytosol)
   Genes: (HMPREF9428_RS11160 or WP_003830993.1) or (HMPREF9428_RS04865 or WP_003833318.1)

122. isohexadecanoyl-CDPdiacylglycerol-serine O-phosphatidyltransferase, EC 2.7.8.8
   CDP-1,2-diisohexadecanoylglycerol (14-methyl-pentadecanoyl, iso-C16) + L-serine → CMP + H+ + Phosphatidylserine (14-methyl-pentadecanoyl, iso-C16)  (cytosol)
   Genes: HMPREF9428_RS00020

123. isohexadecanoyl-phosphatidylserine decarboxylase, EC 4.1.1.65
   H+ + Phosphatidylserine (14-methyl-pentadecanoyl, iso-C16) → CO2 + Phosphatidylethanolamine (14-methyl-pentadecanoyl, iso-C16)  (cytosol)
   Genes: WP_003830511.1 or HMPREF9428_RS12805

124. isoheptadecanoyl-glycerol-3-phosphate O-acyltransferase, EC 2.3.1.15
   Glycerol 3-phosphate + fa11coa, Iso-C17:0 CoA Isoheptadecanoyl-CoA → 1-isoheptadecanoyl-sn-glycerol 3-phosphate (15-methyl-hexadecanoyl, iso-C17) + CoA  (cytosol)
   Genes: (HMPREF9428_RS20200 or WP_003828443.1) or (HMPREF9428_RS08065 and HMPREF9428_RS16830)

125. isoheptadecanoyl-1-acylglycerol-3-phosphate O-acyltransferase, EC 2.3.1.51
   1-isoheptadecanoyl-sn-glycerol 3-phosphate (15-methyl-hexadecanoyl, iso-C17) + fa11coa, Iso-C17:0 CoA Isoheptadecanoyl-CoA → CoA + 1,2-diisoheptadecanoyl-sn-glycerol 3-phosphate (15-methyl-hexadecanoyl, iso-C17)  (cytosol)
   Genes: WP_003827538.1 or HMPREF9428_RS16980

126. isoheptadecanoyl-phosphatidate cytidylyltransferase, EC 2.7.7.41
   CTP + H+ + 1,2-diisoheptadecanoyl-sn-glycerol 3-phosphate (15-methyl-hexadecanoyl, iso-C17) → CDP-1,2-diisoheptadecanoylglycerol (15-methyl-hexadecanoyl, iso-C17) + Diphosphate  (cytosol)
   Genes: WP_003829174.1 or HMPREF9428_RS15030

127. isoheptadecanoyl-CDPdiacylglycerolsn-glycerol-3-phosphate 3-phosphatidyltransferase, EC 2.7.8.5
   CDP-1,2-diisoheptadecanoylglycerol (15-methyl-hexadecanoyl, iso-C17) + Glycerol 3-phosphate → CMP + H+ + Phosphatidylglycerophosphate (15-methyl-hexadecanoyl, iso-C17)  (cytosol)
   Genes: HMPREF9428_RS03125 or pgsA

128. isoheptadecanoyl-Phosphatidylglycerophosphate phosphohydrolase, EC 3.1.3.27
   H2O + Phosphatidylglycerophosphate (15-methyl-hexadecanoyl, iso-C17) → Phosphatidylglycerol (15-methyl-hexadecanoyl, iso-C17) + phosphate  (cytosol)
   Genes: (WP_003830993.1 or HMPREF9428_RS11160) or (WP_003833318.1 or HMPREF9428_RS04865)

129. isoheptadecanoyl-CDPdiacylglycerol-serine O-phosphatidyltransferase, EC 2.7.8.8
   CDP-1,2-diisoheptadecanoylglycerol (15-methyl-hexadecanoyl, iso-C17) + L-serine → CMP + H+ + Phosphatidylserine (15-methyl-hexadecanoyl, iso-C17)  (cytosol)
   Genes: HMPREF9428_RS00020

130. isoheptadecanoyl-phosphatidylserine decarboxylase, EC 4.1.1.65
   H+ + Phosphatidylserine (15-methyl-hexadecanoyl, iso-C17) → CO2 + Phosphatidylethanolamine (15-methyl-hexadecanoyl, iso-C17)  (cytosol)
   Genes: WP_003830511.1 or HMPREF9428_RS12805

131. glycerol-3-phosphate dehydrogenase (NADP), EC 1.1.1.94
   Glycerol 3-phosphate + NADP+ → Dihydroxyacetone phosphate + H+ + NADPH  (cytosol)
   Genes: HMPREF9428_RS18700 or HMPREF9428_RS18700

132. glycerol-3-phosphate dehydrogenase (ubiquinone-8), EC 1.1.99.5
   Glycerol 3-phosphate + Ubiquinone-8 → Dihydroxyacetone phosphate + Ubiquinol-8  (cytosol)
   Genes: WP_003827626.1 or HMPREF9428_RS18170 or WP_003827328.1

133. glycerol-3-phosphate dehydrogenase (menaquinone-8), EC 1.1.99.5
   Glycerol 3-phosphate + Menaquinone 8 → Dihydroxyacetone phosphate + Menaquinol 8  (cytosol)
   Genes: HMPREF9428_RS17780 or (HMPREF9428_RS01545 and (HMPREF9428_RS01540 or WP_003834683.1))

134. glycerol-3-phosphate dehydrogenase (demethylmenaquinone-8), EC 1.1.99.5
   2-Demethylmenaquinone 8 + Glycerol 3-phosphate → 2-Demethylmenaquinol 8 + Dihydroxyacetone phosphate  (cytosol)
   Genes: HMPREF9428_RS17780 or ((HMPREF9428_RS01540 or WP_003834683.1) and HMPREF9428_RS01545)

135. glycerol 3 phosphate dehydrogenase FAD irreversible
   FAD + Glycerol 3-phosphate → Dihydroxyacetone phosphate + FADH2  (cytosol)
   Genes: (WP_003834683.1 or HMPREF9428_RS01540) or HMPREF9428_RS17780 or HMPREF9428_RS01545 or (WP_003827328.1 or WP_003827626.1 or HMPREF9428_RS18170)

136. Phosphatidylserine syntase (n-C14:0), EC 2.7.8.8
   CDP-1,2-ditetradecanoylglycerol + L-serine → CMP + H+ + phosphatidylserine (ditetradecanoyl, n-C14:0)  (cytosol)
   Genes: HMPREF9428_RS00020

137. Phosphatidylserine decarboxylase (n-C14:0), EC 4.1.1.65
   H+ + phosphatidylserine (ditetradecanoyl, n-C14:0) → CO2 + phosphatidylethanolamine (ditetradecanoyl, n-C14:0)  (cytosol)
   Genes: WP_003830511.1 or HMPREF9428_RS12805

138. N-Acyl-L-amino-acid amidohydrolase
   N-Acyl-L-amino acid + H2O ⇌ R total + H+ + L-2-Amino acid  (cytosol)
   Genes: dapE

139. 6-carboxyhexanoate-CoA ligase, EC 6.2.1.14
   ATP + CoA + Pimelate → AMP + Pimeloyl-CoA + Diphosphate  (cytosol)

140. Choline Phosphate Cytididyltransferase, EC 2.7.7.15
   choline phosphate(1-) + CTP + H+ → CDPcholine + Diphosphate  (cytosol)
   Genes: WP_071845213.1

141. Choline-Phosphate Cytidylyltransferase, EC 2.7.7.15
   CTP + H+ + N-Trimethyl-2-aminoethylphosphonate → CMP-N-trimethyl-2-aminoethylphosphonate + Diphosphate  (cytosol)
   Genes: WP_071845213.1

142. diacylglycerol kinase (n-C12:0), EC 2.7.1.107
   1,2-Diacyl-sn-glycerol (didodecanoyl, n-C12:0) + ATP → ADP + H+ + 1,2-didodecanoyl-sn-glycerol 3-phosphate  (cytosol)
   Genes: JMV71_RS21900 or HMPREF9428_RS20195

143. diacylglycerol kinase (n-C14:0), EC 2.7.1.107
   1,2-Diacyl-sn-glycerol (ditetradecanoyl, n-C14:0) + ATP → ADP + H+ + 1,2-ditetradecanoyl-sn-glycerol 3-phosphate  (cytosol)
   Genes: JMV71_RS21900 or HMPREF9428_RS20195

144. diacylglycerol kinase (n-C14:1), EC 2.7.1.107
   1,2-Diacyl-sn-glycerol (ditetradec-7-enoyl, n-C14:1) + ATP → ADP + H+ + 1,2-ditetradec-7-enoyl-sn-glycerol 3-phosphate  (cytosol)
   Genes: HMPREF9428_RS20195 or JMV71_RS21900

145. diacylglycerol kinase (n-C16:0), EC 2.7.1.107
   1,2-Diacyl-sn-glycerol (dihexadecanoyl, n-C16:0) + ATP → ADP + H+ + 1,2-dihexadecanoyl-sn-glycerol 3-phosphate  (cytosol)
   Genes: JMV71_RS21900 or HMPREF9428_RS20195

146. diacylglycerol kinase (n-C16:1), EC 2.7.1.107
   1,2-Diacyl-sn-glycerol (dihexadec-9-enoyl, n-C16:1) + ATP → ADP + H+ + 1,2-dihexadec-9-enoyl-sn-glycerol 3-phosphate  (cytosol)
   Genes: JMV71_RS21900 or HMPREF9428_RS20195

147. diacylglycerol kinase (n-C18:0), EC 2.7.1.107
   1,2-Diacyl-sn-glycerol (dioctadecanoyl, n-C18:0) + ATP → ADP + H+ + 1,2-dioctadecanoyl-sn-glycerol 3-phosphate  (cytosol)
   Genes: HMPREF9428_RS20195 or JMV71_RS21900

148. diacylglycerol kinase (n-C18:1), EC 2.7.1.107
   1,2-Diacyl-sn-glycerol (dioctadec-11-enoyl, n-C18:1) + ATP → ADP + H+ + 1,2-dioctadec-11-enoyl-sn-glycerol 3-phosphate  (cytosol)
   Genes: JMV71_RS21900 or HMPREF9428_RS20195

149. Ethanolamine-Phosphate Cytidylyltransferase, EC 2.7.7.14
   (2-Aminoethyl)phosphonate + CTP + H+ → CMP-2-aminoethylphosphonate + Diphosphate  (cytosol)
   Genes: HMPREF9428_RS09950

150. Glycerophosphodiester Phosphodiesterase (Glycerophosphocholine), EC 3.1.4.2, 3.1.4.46
   sn-Glycero-3-phosphocholine + H2O → Choline + Glycerol 3-phosphate + H+  (cytosol)
   Genes: (WP_003834675.1 or WP_003827589.1 or HMPREF9428_RS17890) or HMPREF9428_RS01555

151. Choline dehydrogenase (NADP)
   Choline + NADP+ ⇌ betaine aldehyde + H+ + NADPH  (cytosol)
   Genes: HMPREF9428_RS18620 or WP_003830244.1 or WP_003827496.1 or WP_003832707.1 or HMPREF9428_RS04685 or HMPREF9428_RS13360 or WP_003832481.1 or HMPREF9428_RS18150 or HMPREF9428_RS05070 or WP_003827481.1

152. Glycerophosphodiester phosphodiesterase (Glycerophosphoethanolamine), EC 3.1.4.46
   sn-Glycero-3-phosphoethanolamine + H2O → Ethanolamine + Glycerol 3-phosphate + H+  (cytosol)
   Genes: (WP_003834675.1 or WP_003827589.1 or HMPREF9428_RS17890) or HMPREF9428_RS01555

153. Glycerophosphodiester phosphodiesterase (Glycerophosphoglycerol), EC 3.1.4.46
   Glycerophosphoglycerol + H2O → Glycerol 3-phosphate + Glycerol + H+  (cytosol)
   Genes: (WP_003834675.1 or HMPREF9428_RS17890 or WP_003827589.1) or HMPREF9428_RS01555

154. Phosphatidylcholine:Sterol O-Acyltransferase, EC 2.3.1.43
   cholesterol + Phosphatidylcholine → lysophosphatidylcholine + cholesterol ester  (cytosol)
   Genes: HMPREF9428_RS09320 or WP_003831517.1

155. Lysolecithin 2,3-acylmutase
   2-Acyl-Sn-Glycero-3-Phosphocholine ⇌ lysophosphatidylcholine  (cytosol)
   Genes: WP_008785919.1 or HMPREF9428_RS0123745

156. anteisoheptadecanoyl-Diacylglycerol kinase, EC 2.7.1.107
   1,2-Dianteisoheptadecanoyl-sn-glycerol + ATP → ADP + H+ + 1,2-dianteisoheptadecanoyl-sn-glycerol 3-phosphate (14-methyl-hexadecanoyl, anteiso-C17)  (cytosol)
   Genes: JMV71_RS21900 or HMPREF9428_RS20195

157. anteisopentadecanoyl-Diacylglycerol kinase, EC 2.7.1.107
   1,2-Dianteisopentadecanoyl-sn-glycerol + ATP → ADP + H+ + 1,2-dianteisopentadecanoyl-sn-glycerol 3-phosphate (12-methyl-tetradecanoyl, anteiso-C15)  (cytosol)
   Genes: JMV71_RS21900 or HMPREF9428_RS20195

158. isoheptadecanoyl-Diacylglycerol kinase, EC 2.7.1.107
   1,2-Diisoheptadecanoyl-sn-glycerol + ATP → ADP + H+ + 1,2-diisoheptadecanoyl-sn-glycerol 3-phosphate (15-methyl-hexadecanoyl, iso-C17)  (cytosol)
   Genes: HMPREF9428_RS20195 or JMV71_RS21900

159. isohexadecanoyl-Diacylglycerol kinase, EC 2.7.1.107
   1,2-Diisohexadecanoyl-sn-glycerol + ATP → ADP + H+ + 1,2-diisohexadecanoyl-sn-glycerol 3-phosphate (14-methyl-pentadecanoyl, iso-C16)  (cytosol)
   Genes: HMPREF9428_RS20195 or JMV71_RS21900

160. isopentadecanoyl-Diacylglycerol kinase, EC 2.7.1.107
   1,2-Diisopentadecanoyl-sn-glycerol + ATP → ADP + H+ + 1,2-diisopentadecanoyl-sn-glycerol 3-phosphate (13-methyl-tetradecanoyl, iso-C15)  (cytosol)
   Genes: HMPREF9428_RS20195 or JMV71_RS21900

161. isotetradecanoyl-Diacylglycerol kinase, EC 2.7.1.107
   1,2-Diisotetradecanoyl-sn-glycerol + ATP → ADP + H+ + 1,2-diisotetradecanoyl-sn-glycerol 3-phosphate (12-methyl-tridecanoyl, iso-C14)  (cytosol)
   Genes: JMV71_RS21900 or HMPREF9428_RS20195

162. Serine-phosphoethanolamine ethanolaminephosphohydrolase
   H2O + Serine phosphoethanolamine ⇌ O-phosphonatoethanaminium(1-) + H+ + L-serine  (cytosol)
   Genes: HMPREF9428_RS16935

163. Phosphoethanolamine Cytidyltransferase, EC 2.7.7.14
   CTP + O-phosphonatoethanaminium(1-) + H+ → CDP-ethanolamine(1-) + Diphosphate  (cytosol)
   Genes: HMPREF9428_RS09950

164. Alkyl Acylglycerol Phosphoethanolamine Transferase
   1-alkyl 2-acylglycerol + CDP-ethanolamine(1-) + H+ → 1-alkyl 2-acylglycerol 3-phosphoethanolamine + CMP + H2O  (cytosol)
   Genes: HMPREF9428_RS14590 or mraY

165. S-Adenosyl-L-Methionine:Ethanolamine-Phosphate N-Methyltransferase, EC 2.1.1.103
   S-Adenosyl-L-methionine + O-phosphonatoethanaminium(1-) ⇌ N-methylethanolaminium phosphate(1-) + S-Adenosyl-L-homocysteine + H+  (cytosol)
   Genes: WP_003828975.1

166. CTP:N-methylethanolamine-phosphate cytidylyltransferase
   N-methylethanolaminium phosphate(1-) + CTP + H+ ⇌ CDP-N-methylethanolamine + Diphosphate  (cytosol)
   Genes: HMPREF9428_RS22035 or WP_003825722.1